Arabidopsis (sysbiolux/ISB705MetabolicNetworkModeling): Diterpenoid biosynthesis
Organism: Arabidopsis thaliana
22 reactions and 11 genes.
The model file names no subsystems; reactions are grouped by the subsystem or pathway that their identifiers have in BiGG, VMH, KEGG or MetaCyc, so a group may be only a fragment of its pathway.

- Geranylgeranyl diphosphate → ent-Copalyl diphosphate in the cytoplasm. ent-Copalyl-diphosphate lyase, encoded by GA1.
- H2O + NADP+ + 6beta,7beta-Dihydroxykaurenoic acid → H+ + Oxygen + NADPH + ent-7alpha-Hydroxykaur-16-en-19-oic acid in the cytoplasm. ent-Kaur-16-en-19-oate,NADPH:oxygen oxidoreductase (hydroxylating), encoded by KAO2.
- H2O + NADP+ + ent-7alpha-Hydroxykaur-16-en-19-oic acid → H+ + Oxygen + NADPH + Kaur-16-en-18-oic acid in the cytoplasm. ent-Kaur-16-en-19-oate,NADPH:oxygen oxidoreductase (hydroxylating), encoded by KAO2.
- H2O + NADP+ + Kaur-16-en-18-oic acid → Oxygen + NADPH + Kaur-16-en-18-al in the cytoplasm. ent-Kaur-16-ene,NADPH:oxygen oxidoreductase (hydroxylating), encoded by GA3.
- 2 H2O + NADP+ + Kaur-16-en-18-al → H+ + Oxygen + NADPH + Kaur-16-en-18-ol in the cytoplasm. ent-Kaur-16-ene,NADPH:oxygen oxidoreductase (hydroxylating), encoded by GA3.
- H2O + NADP+ + Kaur-16-en-18-ol → H+ + Oxygen + NADPH + ent-Kaurene in the cytoplasm. ent-kaur-16-ene,NADPH:oxygen oxidoreductase (hydroxylating), encoded by GA3.
- Diphosphate + ent-Kaurene → ent-Copalyl diphosphate in the cytoplasm. ent-Copalyl-diphosphate diphosphate-lyase, encoded by GA2.
- H+ + Oxygen + NADPH + ent-7alpha-Hydroxykaur-16-en-19-oic acid → 2 H2O + NADP+ + Gibberellin A12 aldehyde in the cytoplasm. ent-Kaur-16-en-19-oate,NADPH:oxygen oxidoreductase (hydroxylating), encoded by KAO2.
- Oxygen + NADPH + Gibberellin A12 aldehyde → H2O + NADP+ + Gibberellin A12 in the cytoplasm. ent-Kaur-16-en-19-oate,NADPH:oxygen oxidoreductase (hydroxylating), encoded by KAO2.
- 2-Oxoglutarate + Oxygen + Gibberellin A12 → CO2 + Succinate + Gibberellin A15 open lactone in the cytoplasm. (gibberellin-44),2-oxoglutarate:oxygen oxidoreductase, encoded by GA20OX1 or GA20OX3 or GA20OX2.
- 65 CO2 + 65 Succinate + 70 Gibberellin A1 ⇌ 84 2-Oxoglutarate + 65 Oxygen + 65 Gibberellin A20 in the cytoplasm. (Gibberellin-20),2-oxoglutarate:oxygen oxidoreductase, encoded by GA3OX1.
- 2-Oxoglutarate + Oxygen + Gibberellin A1 → CO2 + Succinate + 2beta-Hydroxygibberellin 1 in the cytoplasm. (Gibberellin-1),2-oxoglutarate:oxygen oxidoreductase, encoded by ATGA2OX1 or ATGA2OX3.
- 2beta-Hydroxygibberellin 1 ⇌ Gibberellin A8-catabolite in the cytoplasm. (gibberellin-1),2-oxoglutarate:oxygen oxidoreductase, encoded by ATGA2OX1.
- 2-Oxoglutarate + Oxygen + Gibberellin A44 diacid → H2O + CO2 + Succinate + Gibberellin A19 in the cytoplasm. (Gibberellin-44),2-oxoglutarate:oxygen oxidoreductase, encoded by GA20OX1 or GA20OX3 or GA20OX2.
- Gibberellin A19 → CO2 + Gibberellin A20 in the cytoplasm. (gibberellin-44),2-oxoglutarate:oxygen oxidoreductase, encoded by GA20OX1 or GA20OX3 or GA20OX2.
- 84 2-Oxoglutarate + 65 Oxygen + 65 Gibberellin A20 → 65 CO2 + 65 Succinate + 70 Gibberellin A29 in the cytoplasm. (gibberellin-1),2-oxoglutarate:oxygen oxidoreductase, encoded by ATGA2OX1 or ATGA2OX3.
- 2-Oxoglutarate + Oxygen + Gibberellin A53 → CO2 + Succinate + Gibberellin A44 diacid in the cytoplasm. (gibberellin-44),2-oxoglutarate:oxygen oxidoreductase, encoded by GA20OX1 or GA20OX3 or GA20OX2.
- 2-Oxoglutarate + Oxygen + Gibberellin A15 open lactone → H2O + CO2 + Succinate + Gibberellin A24 in the cytoplasm. (gibberellin-44),2-oxoglutarate:oxygen oxidoreductase, encoded by GA20OX1 or GA20OX3 or GA20OX2.
- Gibberellin A24 → CO2 + Gibberellin A9 in the cytoplasm. (gibberellin-44),2-oxoglutarate:oxygen oxidoreductase, encoded by GA20OX1 or GA20OX3 or GA20OX2.
- 89 2-Oxoglutarate + 70 Oxygen + 70 Gibberellin A9 → 70 CO2 + 70 Succinate + 75 Gibberellin A4 in the cytoplasm. (gibberellin-20),2-oxoglutarate:oxygen oxidoreductase, encoded by GA3OX1 and GA3OX2.
- 84 2-Oxoglutarate + 65 Oxygen + 65 Gibberellin A4 → 65 CO2 + 65 Succinate + 70 Gibberellin A34 in the cytoplasm. (gibberellin-1),2-oxoglutarate:oxygen oxidoreductase, encoded by ATGA2OX1 or ATGA2OX3.
- 89 2-Oxoglutarate + 70 Oxygen + 70 Gibberellin A9 → 70 CO2 + 70 Succinate + 75 Gibberellin A51 in the cytoplasm. (gibberellin-1),2-oxoglutarate:oxygen oxidoreductase, encoded by ATGA2OX1 or ATGA2OX3.

Genes: GA1, GA2, GA3, KAO2, ATGA2OX1, ATGA2OX3, GA20OX1, GA20OX3, GA20OX2, GA3OX1, GA3OX2